Fatty acid oxidation in Helicobacter pylori v225d
Subsystem of AGORA2 Helicobacter pylori v225d, a genome-scale metabolic model of Helicobacter pylori v225d, version 2.01. It holds 9 reactions and 7 genes.
Reactions are grouped by the subsystem they have in other AGORA2 strains.

1. acetyl-CoA C-acyltransferase (butanoyl-CoA) (r), EC 2.3.1.16
   Acetyl-CoA + Butanoyl-CoA <=> 3-Oxohexanoyl-CoA + Coenzyme A  (cytoplasm)
   Genes: HPV225_RS03285 or WP_001006893.1 or HPV225_RS03285

2. acetyl-CoA C-acyltransferase (hexanoyl-CoA) (r), EC 2.3.1.16
   Acetyl-CoA + Hexanoyl-CoA (n-C6:0CoA) <=> 3-Oxooctanoyl-CoA + Coenzyme A  (cytoplasm)
   Genes: HPV225_RS03285

3. acetyl-CoA C-acyltransferase (octanoyl-CoA) (r), EC 2.3.1.16
   Acetyl-CoA + Octanoyl-CoA (n-C8:0CoA) <=> 3-Oxodecanoyl-CoA + Coenzyme A  (cytoplasm)
   Genes: HPV225_RS03285

4. acetyl-CoA C-acyltransferase (decanoyl-CoA) (r), EC 2.3.1.16
   Acetyl-CoA + Decanoyl-CoA (n-C10:0CoA) <=> 3-Oxododecanoyl-CoA + Coenzyme A  (cytoplasm)
   Genes: HPV225_RS03285

5. acetyl-CoA C-acyltransferase (dodecanoyl-CoA) (r), EC 2.3.1.16
   Acetyl-CoA + Dodecanoyl-CoA (n-C12:0CoA) <=> 3-Oxotetradecanoyl-CoA + Coenzyme A  (cytoplasm)
   Genes: HPV225_RS03285

6. acetyl-CoA C-acyltransferase (tetradecanoyl-CoA) (r), EC 2.3.1.16
   Acetyl-CoA + Tetradecanoyl-CoA (n-C14:0CoA) <=> 3-oxopalmitoyl-CoA(4-) + Coenzyme A  (cytoplasm)
   Genes: HPV225_RS03285

7. O-Acylcarnitine acylhydrolase
   Water + O-Acylcarnitine <=> R total + L-Carnitine + proton  (cytoplasm)
   Genes: WP_000542171.1

8. Acetyl Coenzyme A Acp Transacylase, EC 2.3.1.38
   acyl carrier protein + Acetyl-CoA <=> Acetyl-ACP + Coenzyme A  (cytoplasm)
   Genes: HPV225_RS00990 and HPV225_RS02640

9. Palmitoyl-CoA:retinol O-acyltransferase
   O2 + Palmitoyl-CoA (n-C16:0CoA) + All-trans-Retinol => Retinyl Palmitate + Coenzyme A + Water  (cytoplasm)
   Genes: WP_001161802.1 or HPV225_RS04340

Genes: HPV225_RS03285, WP_001006893.1, WP_000542171.1, HPV225_RS00990, HPV225_RS02640, WP_001161802.1, HPV225_RS04340